BOFsensitivity_Yl (jdtibochab/sensitivityAnalysis): Purine metabolism
Organism: an organism or community that the file does not name
105 reactions and 50 genes.

- Adenosine 5'-phosphosulfate + ATP => ADP + H+ + 3'-Phosphoadenylyl sulfate in the chloroplast. ATP:adenylylsulfate 3'-phosphotransferase, chloroplast (EC 2.7.1.25), encoded by augustus_masked_Scaffold_2722-abinit-gene-0.0. KEGG R00509.
- Adenosine 5'-phosphosulfate + ATP => ADP + H+ + 3'-Phosphoadenylyl sulfate in the mitochondrion. ATP:adenylylsulfate 3'-phosphotransferase, mitochondria (EC 2.7.1.25), encoded by augustus_masked_Scaffold_2722-abinit-gene-0.0. KEGG R00509.
- ATP => cAMP + Diphosphate in the cytosol. adenylate cyclase, no gene assigned. KEGG R00089.
- cAMP + H2O => AMP + H+ in the cytosol. adenosine 3',5'-phosphate 5'-nucleotidohydrolase, encoded by maker_Scaffold_123-augustus-gene-0.216. KEGG R00191.
- Adenosine + ATP => ADP + AMP + H+ in the mitochondrion. adenosine kinase, mitochondria, encoded by maker_Scaffold_85-augustus-gene-0.54. KEGG R00185.
- ADP + H2O => AMP + H+ + Phosphate in the cytosol. ADP-apyrase, encoded by genemark_Scaffold_651-abinit-gene-0.33. KEGG R00122.
- L-Aspartate + GTP + IMP => N6-(1,2-Dicarboxyethyl)-AMP + GDP + 3 H+ + Phosphate in the chloroplast. adenylosuccinate synthase, chloroplast (EC 6.3.4.4), encoded by maker_Scaffold_248-augustus-gene-0.126. KEGG R01135.
- dGDP + 2 H+ + Phosphoenolpyruvate => dGTP + Pyruvate in the mitochondrion. dGTP:pyruvate 2-O-phosphotransferase, mitochondria (EC 2.7.1.40), encoded by maker_Scaffold_138-augustus-gene-0.87. KEGG R01858.
- AMP + H2O => Adenosine + Phosphate in the cytosol. AMP-5'-nucleotidase, encoded by (maker_Scaffold_336-augustus-gene-0.62) or (maker_Scaffold_1250-snap-gene-0.72). KEGG R00183.
- Adenosine + H+ + H2O => Inosine + Ammonium in the cytosol. adenosine deaminase, encoded by maker_Scaffold_1254-snap-gene-0.51. KEGG R01560.
- H2O + Inosine => Hypoxanthine + D-Ribose in the cytosol. Inosine ribohydrolase, encoded by genemark_Scaffold_851-abinit-gene-0.10. KEGG R01770.
- Hypoxanthine + 5-Phospho-alpha-D-ribose 1-diphosphate <=> IMP + Diphosphate in the cytosol. hypoxanthine phosphoribosyltransferase, encoded by augustus_masked_Scaffold_311-abinit-gene-0.9. KEGG R01132.
- L-Aspartate + GTP + IMP => N6-(1,2-Dicarboxyethyl)-AMP + GDP + 2 H+ + Phosphate in the cytosol. adenylosuccinate synthase (EC 6.3.4.4), encoded by maker_Scaffold_248-augustus-gene-0.126. KEGG R01135.
- N6-(1,2-Dicarboxyethyl)-AMP => AMP + Fumarate in the cytosol. N6-(1,2-dicarboxyethyl)AMP AMP-lyase (fumarate-forming), encoded by maker_Scaffold_690-augustus-gene-0.44. KEGG R01083.
- (S)-2-[5-Amino-1-(5-phospho-D-ribosyl)imidazole-4-carboxamido]succinate <=> 5-Amino-1-(5-Phospho-D-ribosyl)imidazole-4-carboxamide + Fumarate in the cytosol. 1-(5'-Phosphoribosyl)-5-amino-4-(N-succinocarboxamide)-imidazole AMP-lyase, encoded by maker_Scaffold_21-augustus-gene-0.94. KEGG R04559.
- 10-Formyltetrahydrofolate + 5-Amino-1-(5-Phospho-D-ribosyl)imidazole-4-carboxamide <=> 5-Formamido-1-(5-phospho-D-ribosyl)imidazole-4-carboxamide + 5,6,7,8-Tetrahydrofolate in the cytosol. phosphoribosylaminoimidazolecarboxamide formyltransferase, encoded by maker_Scaffold_166-snap-gene-0.274. KEGG R04560.
- 5-Formamido-1-(5-phospho-D-ribosyl)imidazole-4-carboxamide <=> H2O + IMP in the cytosol. IMP cyclohydrolase, encoded by maker_Scaffold_166-snap-gene-0.274. KEGG R01127.
- H2O + IMP => Inosine + Phosphate in the cytosol. IMP-5'-nucleotidase, encoded by (maker_Scaffold_336-augustus-gene-0.62) or (maker_Scaffold_1250-snap-gene-0.72). KEGG R01126.
- H2O + IMP + NAD+ => H+ + NADH + Xanthosine 5'-phosphate in the cytosol. IMP dehydrogenase (EC 1.1.1.205), encoded by genemark_Scaffold_1744-abinit-gene-0.8. KEGG R01130.
- ATP + Ammonium + Xanthosine 5'-phosphate => AMP + GMP + 2 H+ + Diphosphate in the cytosol. GMP synthase, cytosol (EC 6.3.5.2), encoded by maker_Scaffold_472-augustus-gene-0.38. KEGG R01230.
- ATP + GMP => ADP + GDP in the cytosol. ATP:GMP phosphotransferase, encoded by maker_Scaffold_64-snap-gene-0.297. KEGG R00332.
- GMP + H2O => Guanosine + H+ + Phosphate in the cytosol. GMP-5'-nucleotidase (EC 3.1.3.5), encoded by (maker_Scaffold_336-augustus-gene-0.62) or (maker_Scaffold_1250-snap-gene-0.72). KEGG R01227.
- Guanosine + H2O => Guanine + D-Ribose in the cytosol. ribosylpyrimidine nucleosidase, encoded by genemark_Scaffold_851-abinit-gene-0.10. KEGG R01677.
- Guanine + H+ + 5-Phospho-alpha-D-ribose 1-diphosphate <=> GMP + Diphosphate in the cytosol. GMP:diphosphate 5-phospho-alpha-D-ribosyltransferase (EC 2.4.2.22, 2.4.2.7, 2.4.2.8), encoded by augustus_masked_Scaffold_311-abinit-gene-0.9. KEGG R01229.
- Guanine + 2 H+ + H2O => Ammonium + Xanthine in the cytosol. guanine deaminase (EC 3.5.4.3), encoded by maker_Scaffold_1792-augustus-gene-0.39. KEGG R01676.
- H2O + NAD+ + Xanthine => H+ + NADH + Urate in the cytosol. xanthine dehydrogenase, no gene assigned. KEGG R02103.
- 5-Phospho-alpha-D-ribose 1-diphosphate + Xanthine <=> Diphosphate + Xanthosine 5'-phosphate in the cytosol. XMP:pyrophosphate phosphoribosyltransferase, encoded by augustus_masked_Scaffold_311-abinit-gene-0.9. KEGG R02142.
- ATP + L-Glutamine + H2O + Xanthosine 5'-phosphate => AMP + L-Glutamate + GMP + 2 H+ + Diphosphate in the cytosol. GMP synthase (glutamine-hydrolysing), cytosol, encoded by maker_Scaffold_472-augustus-gene-0.38. KEGG R01231.
- H2O + Xanthosine 5'-phosphate => Phosphate + Xanthosine in the cytosol. XMP-5'-nucleotidase, encoded by (maker_Scaffold_336-augustus-gene-0.62) or (maker_Scaffold_1250-snap-gene-0.72). KEGG R02719.
- H2O + Xanthosine => D-Ribose + Xanthine in the cytosol. Xanthosine ribohydrolase, encoded by genemark_Scaffold_851-abinit-gene-0.10. KEGG R02143.
- 10-Formyltetrahydrofolate + N1-(5-Phospho-D-ribosyl)glycinamide <=> N2-Formyl-N1-(5-phospho-D-ribosyl)glycinamide + H+ + 5,6,7,8-Tetrahydrofolate in the cytosol. phosphoribosylglycinamide formyltransferase, cytosol, encoded by maker_Scaffold_266-augustus-gene-0.188. KEGG R04325.
- ATP + N2-Formyl-N1-(5-phospho-D-ribosyl)glycinamide + L-Glutamine + H2O => ADP + 2-(Formamido)-N1-(5-phospho-D-ribosyl)acetamidine + L-Glutamate + H+ + Phosphate in the cytosol. phosphoribosylformylglycinamidine synthase (EC 6.3.5.3), encoded by maker_Scaffold_231-snap-gene-0.40. KEGG R04463.
- ATP + 2-(Formamido)-N1-(5-phospho-D-ribosyl)acetamidine => ADP + 5-amino-1-(5-phospho-D-ribosyl)imidazole + Phosphate in the cytosol. phosphoribosylformylglycinamidine cyclo-ligase (EC 6.3.3.1), encoded by maker_Scaffold_766-augustus-gene-0.39. KEGG R04208.
- 5-amino-1-(5-phospho-D-ribosyl)imidazole + CO2 <=> 5-amino-1-(5-phospho-D-ribosyl)imidazole-4-carboxylate + 2 H+ in the cytosol. phosphoribosylaminoimidazole carboxylase, cytosol (EC 4.1.1.21), encoded by genemark_Scaffold_1033-abinit-gene-0.18. KEGG R04209.
- 5-amino-1-(5-phospho-D-ribosyl)imidazole-4-carboxylate + L-Aspartate + ATP => (S)-2-[5-Amino-1-(5-phospho-D-ribosyl)imidazole-4-carboxamido]succinate + ADP + H+ + Phosphate in the cytosol. phosphoribosylaminoimidazolesuccinocarboxamide synthase, cytosol (EC 6.3.3.1), encoded by genemark_Scaffold_1494-abinit-gene-0.4. KEGG R04591.
- H2O + Hypoxanthine + NAD+ => H+ + NADH + Xanthine in the cytosol. xanthine dehydrogenase, no gene assigned. KEGG R01768.
- Adenosine + ATP => ADP + AMP + H+ in the cytosol. adenosine kinase, encoded by maker_Scaffold_85-augustus-gene-0.54. KEGG R00185.
- Adenosine + H2O => Adenine + D-Ribose in the cytosol. Adenosine ribohydrolase, encoded by genemark_Scaffold_851-abinit-gene-0.10. KEGG R01245.
- Adenine + 5-Phospho-alpha-D-ribose 1-diphosphate <=> AMP + Diphosphate in the cytosol. AMP:diphosphate phospho-D-ribosyltransferase, encoded by augustus_masked_Scaffold_311-abinit-gene-0.9. KEGG R00190.
- AMP + H+ + H2O => IMP + Ammonium in the cytosol. AMP deaminase, encoded by maker_Scaffold_1254-snap-gene-0.51. KEGG R00181.
- ADPribose + H2O => AMP + 2 H+ + alpha-D-Ribose 5-phosphate in the cytosol. ADP-ribose diphosphatase, encoded by maker_Scaffold_111-augustus-gene-0.47. KEGG R01054.
- ATP + alpha-D-Ribose 5-phosphate => AMP + H+ + 5-Phospho-alpha-D-ribose 1-diphosphate in the cytosol. ribose-phosphate diphosphokinase, encoded by (genemark_Scaffold_593-abinit-gene-0.22) or (genemark_Scaffold_565-abinit-gene-0.15). KEGG R01049.
- L-Glutamine + H2O + 5-Phospho-alpha-D-ribose 1-diphosphate => L-Glutamate + Diphosphate + 5-Phospho-beta-D-ribosylamine in the cytosol. 5-phosphoribosylamine:diphosphate phospho-alpha-D-ribosyltransferase (glutamate-amidating), encoded by maker_Scaffold_719-augustus-gene-0.120. KEGG R01072.
- ATP + Glycine + 5-Phospho-beta-D-ribosylamine => ADP + N1-(5-Phospho-D-ribosyl)glycinamide + 2 H+ + Phosphate in the cytosol. phosphoribosylamine---glycine ligase (EC 6.3.4.13), no gene assigned. KEGG R04144.
- AMP + ATP => 2 ADP in the cytosol. ATP:AMP phosphotransferase, encoded by genemark_Scaffold_822-abinit-gene-0.6. KEGG R00127.
- AMP + ATP => 2 ADP in the chloroplast. ATP:AMP phosphotransferase, chloroplast (EC 2.7.4.3), encoded by maker_Scaffold_2257-snap-gene-0.9. KEGG R00127.
- AMP + ATP => 2 ADP in the mitochondrion. ATP:AMP phosphotransferase, mitochondria, encoded by genemark_Scaffold_822-abinit-gene-0.6. KEGG R00127.
- ATP + dAMP => ADP + dADP in the cytosol. ATP:dAMP phosphotransferase, encoded by genemark_Scaffold_822-abinit-gene-0.6. KEGG R01547.
- ATP + dADP => ADP + dATP in the cytosol. nucleoside-diphosphate kinase, encoded by maker_Scaffold_431-augustus-gene-0.25. KEGG R01137.
- ATP + dAMP => ADP + dADP in the chloroplast. ATP:dAMP phosphotransferase, chloroplast (EC 2.7.4.11, 2.7.4.13, 2.7.4.3), encoded by maker_Scaffold_2257-snap-gene-0.9. KEGG R01547.
- ATP + dAMP => ADP + dADP in the mitochondrion. ATP:dAMP phosphotransferase, mitochondria (EC 2.7.4.11, 2.7.4.13, 2.7.4.3), encoded by maker_Scaffold_2257-snap-gene-0.9. KEGG R01547.
- dADP + H+ + Phosphoenolpyruvate => dATP + Pyruvate in the mitochondrion. dATP:pyruvate 2-O-phosphotransferase (EC 2.7.1.40), encoded by maker_Scaffold_138-augustus-gene-0.87. KEGG R01138.
- ATP + dADP => ADP + dATP in the mitochondrion. nucleoside-diphosphate kinase, mitochondria, encoded by maker_Scaffold_431-augustus-gene-0.25. KEGG R01137.
- ATP + dGDP + H+ => ADP + dGTP in the mitochondrion. ATP:dGDP phosphotransferase, mitochondria (EC 2.7.4.6), encoded by maker_Scaffold_431-augustus-gene-0.25. KEGG R01857.
- ATP + GDP => ADP + GTP in the cytosol. ATP:GDP phosphotransferase, encoded by maker_Scaffold_431-augustus-gene-0.25. KEGG R00330.
- ATP + GDP + H+ => ADP + GTP in the mitochondrion. ATP:GDP phosphotransferase, mitochondria (EC 2.7.4.6), encoded by maker_Scaffold_431-augustus-gene-0.25. KEGG R00330.
- ATP + IDP => ADP + ITP in the cytosol. ATP:IDP phosphotransferase, encoded by maker_Scaffold_431-augustus-gene-0.25. KEGG R00722.
- H2O + ITP => H+ + IMP + Diphosphate in the cytosol. Inosine 5'-triphosphate pyrophosphohydrolase, no gene assigned. KEGG R00720.
- ATP + IDP => ADP + ITP in the mitochondrion. ATP:IDP phosphotransferase, mitochondria, encoded by maker_Scaffold_431-augustus-gene-0.25. KEGG R00722.
- ATP + H2O => ADP + H+ + Phosphate in the cytosol. ATP phosphohydrolase, encoded by (maker_Scaffold_755-augustus-gene-0.60) or (maker_Scaffold_900-augustus-gene-0.32) or (genemark_Scaffold_651-abinit-gene-0.33). KEGG R00086.
- ATP + H2O => ADP + H+ + Phosphate in the mitochondrion. ATP phosphohydrolase, mitochondria (EC 3.6.1.15, 3.6.1.3, 3.6.1.5), encoded by (maker_Scaffold_755-augustus-gene-0.60) or (maker_Scaffold_900-augustus-gene-0.32) or (genemark_Scaffold_651-abinit-gene-0.33). KEGG R00086.
- dAMP + H2O <=> Deoxyadenosine + Phosphate in the cytosol. 2'-Deoxyadenosine 5'-monophosphate phosphohydrolase, encoded by (maker_Scaffold_336-augustus-gene-0.62) or (maker_Scaffold_1250-snap-gene-0.72). KEGG R02088.
- Deoxyadenosine + H+ + H2O => Deoxyinosine + Ammonium in the cytosol. adenosine deaminase, encoded by maker_Scaffold_1254-snap-gene-0.51. KEGG R02556.
- ADP + Reduced thioredoxin => dADP + H2O + Oxidized thioredoxin in the cytosol. 2'-Deoxyadenosine 5'-diphosphate:oxidized-thioredoxin 2'-oxidoreductase, encoded by (augustus_masked_Scaffold_13-abinit-gene-0.17 and genemark_Scaffold_704-abinit-gene-0.31 and genemark_Scaffold_24-abinit-gene-0.26) or (augustus_masked_Scaffold_13-abinit-gene-0.17 and genemark_Scaffold_704-abinit-gene-0.31 and augustus_masked_Scaffold_89-abinit-gene-1.30). KEGG R02017.
- GDP + Reduced thioredoxin => dGDP + H2O + Oxidized thioredoxin in the cytosol. 2'-Deoxyguanosine 5'-diphosphate:oxidized-thioredoxin 2'-oxidoreductase, encoded by (augustus_masked_Scaffold_13-abinit-gene-0.17 and genemark_Scaffold_704-abinit-gene-0.31 and genemark_Scaffold_24-abinit-gene-0.26) or (augustus_masked_Scaffold_13-abinit-gene-0.17 and genemark_Scaffold_704-abinit-gene-0.31 and augustus_masked_Scaffold_89-abinit-gene-1.30). KEGG R02019.
- dGDP + H+ + Phosphoenolpyruvate => dGTP + Pyruvate in the cytosol. dGTP:pyruvate 2-O-phosphotransferase, cytosol (EC 2.7.1.40), encoded by maker_Scaffold_138-augustus-gene-0.87. KEGG R01858.
- dGTP + H2O => dGMP + H+ + Diphosphate in the cytosol. 2'-Deoxyguanosine 5'-triphosphate diphosphohydrolase, no gene assigned. KEGG R01855.
- ATP + dGMP => ADP + dGDP in the cytosol. ATP:dGMP phosphotransferase, encoded by maker_Scaffold_64-snap-gene-0.297. KEGG R02090.
- ATP + dGDP => ADP + dGTP in the cytosol. ATP:dGDP phosphotransferase, encoded by maker_Scaffold_431-augustus-gene-0.25. KEGG R01857.
- dGMP + H2O <=> Deoxyguanosine + Phosphate in the cytosol. 2'-Deoxyguanosine 5'-monophosphate phosphohydrolase, encoded by (maker_Scaffold_336-augustus-gene-0.62) or (maker_Scaffold_1250-snap-gene-0.72). KEGG R01968.
- GTP + Reduced thioredoxin => dGTP + H2O + Oxidized thioredoxin in the cytosol. 2'-Deoxyguanosine 5'-triphosphate:oxydized-thioredoxin 2'-oxidoreductase, no gene assigned. KEGG R02020.
- GDP + H2O => GMP + H+ + Phosphate in the cytosol. GDP-apyrase, encoded by genemark_Scaffold_651-abinit-gene-0.33. KEGG R00328.
- GTP + H2O => GDP + H+ + Phosphate in the cytosol. GTP-apyrase, encoded by genemark_Scaffold_651-abinit-gene-0.33. KEGG R00335.
- ATP + GTP <=> AMP + Guanosine 3'-diphosphate 5'-triphosphate in the cytosol. ATP:GTP 3'-diphosphotransferase (EC 2.7.6.5), encoded by (maker_Scaffold_84-augustus-gene-0.105) or (genemark_Scaffold_1342-abinit-gene-0.1) or (maker_Scaffold_84-snap-gene-0.113). KEGG R00429.
- Guanosine 3'-diphosphate 5'-triphosphate + H2O <=> 2 H+ + Phosphate + Guanosine 3',5'-bis(diphosphate) in the cytosol. Guanosine 3'-diphosphate 5'-triphosphate 5'-phosphohydrolase (EC 3.6.1.11, 3.6.1.40), no gene assigned. KEGG R03409.
- H2O + Guanosine 3',5'-bis(diphosphate) <=> GDP + Diphosphate in the cytosol. guanosine-3',5'-bis(diphosphate) 3'-diphosphatase, encoded by (maker_Scaffold_84-snap-gene-0.113) or (maker_Scaffold_84-augustus-gene-0.105). KEGG R00336.
- GDP + H+ + Phosphoenolpyruvate => GTP + Pyruvate in the cytosol. GTP:pyruvate 2-O-phosphotransferase, Cytosol, encoded by maker_Scaffold_138-augustus-gene-0.87. KEGG R00430.
- GDP + 2 H+ + Phosphoenolpyruvate => GTP + Pyruvate in the mitochondrion. GTP:pyruvate 2-O-phosphotransferase, mitochondria (EC 2.7.1.40), encoded by maker_Scaffold_138-augustus-gene-0.87. KEGG R00430.
- GTP => 3',5'-Cyclic GMP + H+ + Diphosphate in the cytosol. guanylate cyclase (EC 4.6.1.1, 4.6.1.2), encoded by maker_Scaffold_903-augustus-gene-0.16. KEGG R00434.
- 3',5'-Cyclic GMP + H2O => GMP in the cytosol. Guanosine 3',5'-cyclic phosphate 5'-nucleotidohydrolase (EC 3.1.4.17, 3.1.4.35), encoded by maker_Scaffold_123-augustus-gene-0.216. KEGG R01234.
- H2O + IDP => H+ + IMP + Phosphate in the cytosol. IDP-apyrase (EC 3.6.1.5, 3.6.1.6, 3.6.1.64), encoded by genemark_Scaffold_651-abinit-gene-0.33. KEGG R00961.
- H2O + IMP + NAD+ => H+ + NADH + Xanthosine 5'-phosphate in the mitochondrion. IMP dehydrogenase, mitochondria (EC 1.1.1.205), encoded by genemark_Scaffold_1744-abinit-gene-0.8. KEGG R01130.
- ATP + L-Glutamine + H2O + Xanthosine 5'-phosphate => AMP + L-Glutamate + GMP + 4 H+ + Diphosphate in the mitochondrion. GMP synthase (glutamine-hydrolysing), mitochondria, encoded by maker_Scaffold_472-augustus-gene-0.38. KEGG R01231.
- ATP + Ammonium + Xanthosine 5'-phosphate => AMP + GMP + 4 H+ + Diphosphate in the mitochondrion. GMP synthase, mitochondria (EC 6.3.5.2), encoded by maker_Scaffold_472-augustus-gene-0.38. KEGG R01230.
- H+ + IDP + Phosphate => H2O + ITP in the cytosol. ITP-apyrase, encoded by genemark_Scaffold_651-abinit-gene-0.33. KEGG R00719.
- GTP + H2O => GMP + H+ + Diphosphate in the cytosol. nucleoside-triphosphate diphosphatase (GTP), no gene assigned. KEGG R00426.
- H2O + XTP => H+ + Diphosphate + Xanthosine 5'-phosphate in the cytosol. nucleoside-triphosphate diphosphatase (XTP), no gene assigned. KEGG R02720.
- ATP + Glycine + 5-Phospho-beta-D-ribosylamine => ADP + N1-(5-Phospho-D-ribosyl)glycinamide + H+ + Phosphate in the chloroplast. phosphoribosylamine---glycine ligase, chloroplast (EC 6.3.4.13), no gene assigned. KEGG R04144.
- ATP + N2-Formyl-N1-(5-phospho-D-ribosyl)glycinamide + L-Glutamine + H2O => ADP + 2-(Formamido)-N1-(5-phospho-D-ribosyl)acetamidine + L-Glutamate + H+ + Phosphate in the chloroplast. phosphoribosylformylglycinamidine synthase, chloroplast (EC 6.3.5.3), encoded by maker_Scaffold_231-snap-gene-0.40. KEGG R04463.
- ATP + 2-(Formamido)-N1-(5-phospho-D-ribosyl)acetamidine => ADP + 5-amino-1-(5-phospho-D-ribosyl)imidazole + H+ + Phosphate in the chloroplast. phosphoribosylformylglycinamidine cyclo-ligase, chloroplast (EC 6.3.3.1), encoded by maker_Scaffold_766-augustus-gene-0.39. KEGG R04208.
- 5-amino-1-(5-phospho-D-ribosyl)imidazole + CO2 <=> 5-amino-1-(5-phospho-D-ribosyl)imidazole-4-carboxylate + H+ in the chloroplast. phosphoribosylaminoimidazole carboxylase, chloroplast (EC 4.1.1.21), encoded by genemark_Scaffold_1033-abinit-gene-0.18. KEGG R04209.
- 5-amino-1-(5-phospho-D-ribosyl)imidazole-4-carboxylate + L-Aspartate + ATP => (S)-2-[5-Amino-1-(5-phospho-D-ribosyl)imidazole-4-carboxamido]succinate + ADP + H+ + Phosphate in the chloroplast. phosphoribosylaminoimidazolesuccinocarboxamide synthase, chloroplast (EC 6.3.2.6), encoded by genemark_Scaffold_1494-abinit-gene-0.4. KEGG R04591.
- ATP + Reduced thioredoxin => dATP + H2O + Oxidized thioredoxin in the cytosol. ribonucleoside-triphosphate reductase, no gene assigned. KEGG R02014.
- ATP + H+ + Sulfate => Adenosine 5'-phosphosulfate + Diphosphate in the cytosol. sulfate adenylyltransferase, encoded by (genemark_Scaffold_963-abinit-gene-0.1) or (maker_Scaffold_465-augustus-gene-0.66). KEGG R00529.
- Adenosine 5'-phosphosulfate + ATP => ADP + H+ + 3'-Phosphoadenylyl sulfate in the cytosol. ATP:adenylylsulfate 3'-phosphotransferase, encoded by augustus_masked_Scaffold_2722-abinit-gene-0.0. KEGG R00509.
- 3'-Phosphoadenylyl sulfate + L-Tyrosine => Adenosine 3',5'-bisphosphate + Protein L-tyrosine sulfate in the cytosol. 3'-Phosphoadenylylsulfate:protein-tyrosine O-sulfotransferase, encoded by (genemark_Scaffold_1094-abinit-gene-0.9) or (genemark_Scaffold_2486-abinit-gene-0.4). KEGG R02586.
- H2O + Adenosine 3',5'-bisphosphate => AMP + Phosphate in the cytosol. Adenosine 3',5'-bisphosphate 3'-phosphohydrolase (EC 3.1.3.7, 3.1.3.97), encoded by (genemark_Scaffold_588-abinit-gene-0.8) or (maker_Scaffold_588-augustus-gene-0.31). KEGG R00188.
- H2O + O2 + Urate => 5-Hydroxyisourate + H+ + Hydrogen peroxide in the mitochondrion. urate oxidase (EC 1.7.3.3), encoded by augustus_masked_Scaffold_875-abinit-gene-0.20. KEGG R02106.
- 5-Hydroxyisourate + H2O => 5-Hydroxy-2-oxo-4-ureido-2,5-dihydro-1H-imidazole-5-carboxylate in the mitochondrion. hydroxyisourate hydrolase (EC 3.5.2.17), encoded by maker_Scaffold_477-snap-gene-0.90. KEGG R06601.
- 5-Hydroxy-2-oxo-4-ureido-2,5-dihydro-1H-imidazole-5-carboxylate => Allantoin + CO2 + H+ in the mitochondrion. allantoin synthetase, no gene assigned. KEGG R06604.
- Allantoin + H+ + H2O => Allantoate in the mitochondrion. (S)(+)-allantoin amidohydrolase (EC 3.5.2.5), encoded by maker_Scaffold_1405-augustus-gene-0.123. KEGG R02425.
- Allantoate + H+ + H2O <=> (-)-Ureidoglycolate + Urea in the mitochondrion. allantoate amidinohydrolase (EC 3.5.3.4), no gene assigned. KEGG R02422.
- H+ + H2O + Ureidoglycine <=> Ammonium + (-)-Ureidoglycolate in the mitochondrion. ureidoglycine aminohydrolase (EC 3.5.3.9), encoded by maker_Scaffold_311-snap-gene-0.79. KEGG R05554.
- Allantoate + H+ + H2O => CO2 + Ammonium + Ureidoglycine in the mitochondrion. allantoate amidinohydrolase (decarboxylating), encoded by maker_Scaffold_311-snap-gene-0.79. KEGG R02423.
- H2O + ap4a => 2 ADP + 2 H+ in the cytosol. bis(5-nucleosyl)-tetraphosphatase (symmetrical), no gene assigned. KEGG R00125.